Riboflavin metabolism in Listeria monocytogenes serotype 1/2a str. 88-0478
Subsystem of 1196176.3 (emmamglass/PATHGENN), a genome-scale metabolic model of Listeria monocytogenes serotype 1/2a str. 88-0478. It holds 5 reactions and 18 genes.
The model file names no subsystems; reactions are grouped by the subsystem or pathway that their identifiers have in BiGG, VMH, KEGG or MetaCyc, so a group may be only a fragment of its pathway.
Gene identifiers with a prefix, such as bgy:BGLY_4233, appear to be sequence matches in KEGG and can belong to other species.

1. 5-amino-6-(5-phosphoribitylamino)uracil phosphatase (rxn31834_c), EC 3.1.3.-, 3.1.3.104
   5-Amino-6--5-phosphoribitylaminouracil + H2O -> Phosphate + 4--1-D-Ribitylamino-5-aminouracil  (cytosol)
   Genes: bgy:BGLY_4233 or bacq:DOE78_13135 or grc:GI584_04665 or sarl:SAP2_04010 or lmn:LM5578_2465 or sxl:SXYLSMQ121_1801 or nge:Natgr_0733 or scoh:BZ166_00935 or vhl:BME96_13595 or bht:DIC78_04025 or erm:EYR00_04730 or bse:Bsel_1521 or lwi:UE46_13410 or bthv:CQJ30_07105

2. GTP 7,8-8,9-dihydrolase (diphosphate-forming) (rxn32287_c), EC 3.5.4.25
   3 H2O + GTP -> 2,5-Diamino-6-(5'-phosphoribosylamino)-4-pyrimidineone + PPi + Formate + 3 H+  (cytosol)
   Genes: arn:CGK93_10245

3. Fmn Hydrolase (rxn38689_c), EC 3.1.3.-, 3.1.3.102, 3.1.3.2
   H2O + FMN -> Riboflavin + Phosphate + H+  (cytosol)
   Genes: sarl:SAP2_04010 or nge:Natgr_0733 or erm:EYR00_04730

4. ATP:riboflavin 5'-phosphotransferase (rxn32424_c), EC 2.7.1.26
   ATP + Riboflavin <-> ADP + FMN  (cytosol)
   Genes: hmn:HM131_20330 or sbr:SY1_23010 or lmn:LM5578_1468

5. ATP:FMN adenylyltransferase (rxn33129_c), EC 2.7.7.2
   ATP + FMN -> FAD + PPi  (cytosol)
   Genes: hmn:HM131_20330 or sbr:SY1_23010 or lmn:LM5578_1468